iZM4_478 (cnapy-org/CNApy-projects): Inorganic Ion Transport and Metabolism
Organism: Zymomonas mobilis subsp. mobilis ZM4 = ATCC 31821
21 reactions and 16 genes.
The model file names no subsystems; reactions are grouped by the subsystem or pathway that their identifiers have in BiGG, VMH, KEGG or MetaCyc, so a group may be only a fragment of its pathway.

- Calcium [cytoplasm] + Sodium [periplasm] <=> Calcium [periplasm] + Sodium [cytoplasm]. calcium / sodium antiporter (1:1), encoded by ZMO0866.
- Cadmium [cytoplasm] + H+ [periplasm] => Cadmium [periplasm] + H+ [cytoplasm]. cadmium (Cd+2) transport out via proton antiport (periplasm), encoded by ZMO0866.
- 2 Chloride [periplasm] + H+ [cytoplasm] => 2 Chloride [cytoplasm] + H+ [periplasm]. chloride transport out via proton antiport (2:1) (periplasm), encoded by ZMO0547 or ZMO0841 or ZMO0866.
- Co2+ [cytoplasm] + H+ [periplasm] => Co2+ [periplasm] + H+ [cytoplasm]. cobalt (Co+2) transport out via proton antiport (periplasm), encoded by ZMO0866.
- ATP [cytoplasm] + Cu+ [cytoplasm] + H2O [cytoplasm] => ADP [cytoplasm] + Cu+ [periplasm] + H+ [cytoplasm] + Phosphate [cytoplasm]. Copper (Cu +1) ABC transporter (periplasm) (EC 3.6.3.54), encoded by ZMO0915.
- ATP [cytoplasm] + Fe2+ [periplasm] + H2O [cytoplasm] => ADP [cytoplasm] + Fe2+ [cytoplasm] + H+ [cytoplasm] + Phosphate [cytoplasm]. iron (II) transport via ABC system (periplasm), encoded by ZMO1541.
- 4 Fe2+ + 4 H+ + O2 => 4 Fe3+ + 2 H2O in the periplasm. ferroxidase (EC 1.16.3.1), encoded by ZMO1410 or ZMO1586.
- H+ [periplasm] + potassium [periplasm] => H+ [cytoplasm] + potassium [cytoplasm]. potassium transport in via proton symport (periplasm), encoded by ZMO1209.
- 2 H+ [cytoplasm] + magnesium [periplasm] <=> 2 H+ [periplasm] + magnesium [cytoplasm]. magnesium (Mg+2) transport in/out via proton antiport (periplasm), encoded by ZMO0866 or ZMO0770.
- H+ [periplasm] + Mn2+ [cytoplasm] => H+ [cytoplasm] + Mn2+ [periplasm]. manganese (Mn+2) transport out via proton antiport (periplasm), encoded by ZMO0866.
- ATP [cytoplasm] + H2O [cytoplasm] + Molybdate [periplasm] => ADP [cytoplasm] + H+ [cytoplasm] + Molybdate [cytoplasm] + Phosphate [cytoplasm]. molybdate transport via ABC system (periplasm) (EC 3.6.3.29), no gene assigned.
- Nitrous oxide [periplasm] <=> Nitrous oxide [cytoplasm]. nitrious oxide transport (diffusion), spontaneous (no gene).
- 2 H+ [periplasm] + Sodium [cytoplasm] => 2 H+ [cytoplasm] + Sodium [periplasm]. sodium proton antiporter (H:NA is 2) (periplasm), encoded by ZMO0119.
- Ammonium [periplasm] <=> Ammonium [cytoplasm]. ammonia reversible transport (periplasm), encoded by ZMO0346 (can also be spontaneous).
- H+ [periplasm] + nickel [cytoplasm] => H+ [cytoplasm] + nickel [periplasm]. nickle (Ni+2) transport out via proton antiport (periplasm), encoded by ZMO0866.
- Nitric oxide [periplasm] <=> Nitric oxide [cytoplasm]. NO transport (diffusion), spontaneous (no gene).
- O2 [periplasm] <=> O2 [cytoplasm]. o2 transport via diffusion (periplasm), spontaneous (no gene).
- ATP [cytoplasm] + H2O [cytoplasm] + Phosphate [periplasm] => ADP [cytoplasm] + H+ [cytoplasm] + 2 Phosphate [cytoplasm]. phosphate transport via ABC system (uptake, periplasm) (EC 3.6.3.27), encoded by ZMO1047 and ZMO1048 and ZMO1049 and ZMO1050.
- sulfur dioxide [periplasm] <=> sulfur dioxide [cytoplasm]. SO2 transport via diffusion (periplasm), spontaneous (no gene).
- H+ [periplasm] + Sulfate [periplasm] => H+ [cytoplasm] + Sulfate [cytoplasm]. sulfate transport in via proton symport (periplasm to cytoplasm), encoded by ZMO0546.
- H+ [periplasm] + Zinc [cytoplasm] => H+ [cytoplasm] + Zinc [periplasm]. zinc (Zn+2) transport out via proton antiport (periplasm), encoded by ZMO0866.